1126011.4 (emmamglass/PATHGENN): Valine, leucine and isoleucine degradation
Organism: Listeria monocytogenes 07PF0776
14 reactions and 11 genes.
The model file names no subsystems; reactions are grouped by the subsystem or pathway that their identifiers have in BiGG, VMH, KEGG or MetaCyc, so a group may be only a fragment of its pathway.
The model names genes by KEGG entries, such as rhj:HZY79_16025. These are probably homologs, not this organism's own genes.

1. 3-Hydroxy-2-methylpropanoate:NAD+ oxidoreductase (rxn35544_c), EC 1.1.1.31, 1.1.1.35
   (2R)-3-hydroxy-2-methylpropanoate + NAD <=> (2S)-2-methyl-3-oxopropanoate + NADH + H+  (cytosol)
   Genes: rhj:HZY79_16025 or lmf:LMOf2365_1026 or agg:C1N71_08175

2. Methylmalonate-Semialdehyde Dehydrogenase (Acylating) (rxn35548_c), EC 1.2.1.27
   NAD + CoA + (2S)-2-methyl-3-oxopropanoate <=> NADH + CO2 + Propionyl-CoA  (cytosol)
   Genes: lmc:Lm4b_00401

3. (R)-Methylmalonyl-Coa Coa-Carbonylmutase (rxn20202_c), EC 5.4.99.2
   L-methylmalonyl-CoA <=> Succinyl-CoA  (cytosol)
   Genes: lis:LIL_20263

4. Valine Transaminase (rxn38055_c), EC 2.6.1.42, 2.6.1.6
   2-Oxoglutarate + L-Valine <=> L-Glutamate + 3-Methyl-2-oxobutanoate  (cytosol)
   Genes: lmf:LMOf2365_0999

5. Isoleucine Transaminase (rxn38053_c), EC 2.6.1.42
   L-Isoleucine + 2-Oxoglutarate <=> L-Glutamate + 3MOP  (cytosol)
   Genes: lmf:LMOf2365_0999

6. BRANCHED-CHAINAMINOTRANSFERLEU-RXN (rxn38054_c), EC 2.6.1.42, 2.6.1.6, 2.6.1.67
   L-Leucine + 2-Oxoglutarate <=> L-Glutamate + 4MOP  (cytosol)
   Genes: lmf:LMOf2365_0999

7. 3-methyl-2-oxobutanoate dehydrogenase, 4-Methyl-2-oxopentanoate transforming (rxn35554_c), EC 1.2.4.4
   4MOP + TPP + H+ <=> 3-Methyl-1-hydroxybutyl-TPP + CO2  (cytosol)
   Genes: sta:STHERM_c19760 or lmf:LMOf2365_1390 or lmf:LMOf2365_1389

8. 3-methyl-2-oxobutanoate dehydrogenase, 3-Methyl-2-oxopentanoate transforming (rxn35553_c), EC 1.2.4.4
   3MOP + TPP + H+ <=> 2-Methyl-1-hydroxybutyl-TPP + CO2  (cytosol)
   Genes: sta:STHERM_c19760 or lmf:LMOf2365_1390 or lmf:LMOf2365_1389

9. 3-methyl-2-oxobutanoate dehydrogenase (rxn35549_c), EC 1.2.4.4
   TPP + H+ + 3-Methyl-2-oxobutanoate <=> CO2 + 2-Methyl-1-hydroxypropyl-TPP  (cytosol)
   Genes: sta:STHERM_c19760 or lmf:LMOf2365_1390 or lmf:LMOf2365_1389

10. 3-methyl-2-oxobutanoate dehydrogenase, 2-Methyl-1-hydroxypropyl-ThPP transforming (rxn35551_c), EC 1.2.4.4
   2-Methyl-1-hydroxypropyl-TPP + Lipoamide <=> TPP + S-(2-Methylpropionyl)-dihydrolipoamide  (cytosol)
   Genes: sta:STHERM_c19760 or lmf:LMOf2365_1390 or lmf:LMOf2365_1389

11. Dihydrolipoyllysine-Residue (2-Methylpropanoyl)Transferase, Isobutyryl-Coa Forming (rxn35538_c), EC 2.3.1.168
   CoA + S-(2-Methylpropionyl)-dihydrolipoamide <=> Isobutyryl-CoA + Dihydrolipoamide  (cytosol)
   Genes: lmf:LMOf2365_1391

12. (S)-3-Hydroxyisobutyryl-CoA hydro-lyase (rxn02949_c), EC 4.2.1.17
   Methacrylyl-CoA + H2O <=> (S)-3-Hydroxyisobutyryl-CoA  (cytosol)
   Genes: dex:HWD60_13890

13. Enoyl-Coa Hydratase, 3-Hydroxyisovaleryl-Coa Forming (rxn35541_c), EC 4.2.1.17
   Dimethylacryloyl-CoA + H2O <=> 3-Hydroxyisovaleryl-CoA  (cytosol)
   Genes: dex:HWD60_13890

14. Unsaturated Acyl-Coa Hydratase (rxn37861_c), EC 4.2.1.17
   2-methyl-3-hydroxy-butyryl-CoA <=> Tiglyl-CoA + H2O  (cytosol)
   Genes: dex:HWD60_13890

Genes: rhj:HZY79_16025, lmf:LMOf2365_1026, agg:C1N71_08175, lis:LIL_20263, sta:STHERM_c19760, lmf:LMOf2365_1390, lmf:LMOf2365_1389, lmf:LMOf2365_0999, dex:HWD60_13890, lmc:Lm4b_00401, lmf:LMOf2365_1391